One subsystem of lb-wt_transition_phaseContext_Model (extrevaro/e-merlin), a genome-scale metabolic model of Pseudomonas putida KT2440: 6 reactions and 4 genes.
The model file names no subsystems; reactions are grouped by the subsystem or pathway that their identifiers have in BiGG, VMH, KEGG or MetaCyc, so a group may be only a fragment of its pathway.

1. Peptide pqqA ligase  glutamate tyrosine ligase
   Peptide pqqA from Pseudomonas putida MWTKPAYTDLRIGFEVTMYFANR -> 2 H+ + Peptide pqqA from pseudomonas cycled  (cytosol)
   Genes: PP_0376 and PP_0380

2. PqqF endopeptidase
   4 H2O + Peptide pqqA from pseudomonas cycled -> 2 amino 4 5 2 amino 2 carboxylatoethyl 2 hydroxyphenylpentanedioate + Tripeptide derivated from pqq biosynthesis  (cytosol)
   Genes: PP_0381

3. Pyrroloquinolone quinone biosynthesis  3pqq
   2 amino 4 5 2 amino 2 carboxylatoethyl 2 hydroxyphenylpentanedioate <-> 2 amino 4 3 2 amino 2 carboxylatoethyl 6 oxocyclohexa 1 4 dien 1 ylpentanedioate  (cytosol)

4. Pyrroloquinoline quinone biosynthesis  2pqq
   2 amino 4 3 2 amino 2 carboxylatoethyl 6 oxocyclohexa 1 4 dien 1 ylpentanedioate <-> 6 2 amino 2 carboxylatoethyl 1 2 3 4 tetrahydroquinoline 2 4 dicarboxylate + H2O  (cytosol)

5. Pyrroloquinoline quinone biosynthesis  1pqq
   6 2 amino 2 carboxylatoethyl 1 2 3 4 tetrahydroquinoline 2 4 dicarboxylate + O2 <-> 6 2 amino 2 carboxylatoethyl 7 hydroxy 8 oxo 1 2 3 4 7 8 hexahydroquinoline 2 4 dicarboxylate  (cytosol)

6. Pyrroloquinoline quinone synthase
   6 2 amino 2 carboxylatoethyl 7 hydroxy 8 oxo 1 2 3 4 7 8 hexahydroquinoline 2 4 dicarboxylate + 3 O2 <-> 2 Hydrogen peroxide + 2 H2O + Reduced pyrroloquinoline-quinone  (cytosol)
   Genes: PP_0378

Subsystem: Cofactor and Prosthetic Group Biosynthesis,  Pyrroloquinoline quinone biosynthesis